One subsystem of A3M17 (sirno/niche_expansion_data), a genome-scale metabolic model of an organism or community that the file does not name: 15 reactions and 19 genes.
The model file names no subsystems; reactions are grouped by the subsystem or pathway that their identifiers have in BiGG, VMH, KEGG or MetaCyc, so a group may be only a fragment of its pathway.

reaction | equation | compartment | EC | gene rule | PMID
Phosphoribosylpyrophosphate synthetase | ATP + Alpha-D-Ribose 5-phosphate ⇌ AMP + H+ + 5-Phospho-alpha-D-ribose 1-diphosphate | cytosol | 2.7.6.1 | SEED_fig_6666666_289164_peg_1141 | -
ATP phosphoribosyltransferase | ATP + 5-Phospho-alpha-D-ribose 1-diphosphate → Diphosphate + 1-(5-Phosphoribosyl)-ATP | cytosol | 2.4.2.17 | SEED_fig_6666666_289164_peg_1109 | -
Phosphoribosyl-ATP pyrophosphatase | H2O + 1-(5-Phosphoribosyl)-ATP → H+ + Diphosphate + 1-(5-Phosphoribosyl)-AMP | cytosol | 3.6.1.31 | SEED_fig_6666666_289164_peg_1356 or SEED_fig_6666666_289164_peg_4111 | -
Phosphoribosyl-AMP cyclohydrolase | H2O + 1-(5-Phosphoribosyl)-AMP → 1-(5-Phosphoribosyl)-5-[(5-phosphoribosylamino)methylideneamino]imidazole-4-carboxamide | cytosol | 3.5.4.19 | SEED_fig_6666666_289164_peg_4111 | -
1-(5-phosphoribosyl)-5-[(5-phosphoribosylamino)methylideneamino)imidazole-4-carboxamide isomerase | 1-(5-Phosphoribosyl)-5-[(5-phosphoribosylamino)methylideneamino]imidazole-4-carboxamide ⇌ 5-[(5-phospho-1-deoxyribulos-1-ylamino)methylideneamino]-1-(5-phosphoribosyl)imidazole-4-carboxamide | cytosol | 5.3.1.16 | SEED_fig_6666666_289164_peg_1361 or SEED_fig_6666666_289164_peg_773 | -
Imidazole-glycerol-3-phosphate synthase | L-Glutamine + 5-[(5-phospho-1-deoxyribulos-1-ylamino)methylideneamino]-1-(5-phosphoribosyl)imidazole-4-carboxamide → 5-Amino-1-(5-Phospho-D-ribosyl)imidazole-4-carboxamide + D-erythro-1-(Imidazol-4-yl)glycerol 3-phosphate + L-Glutamate + H+ | cytosol | 4.1.3.- | SEED_fig_6666666_289164_peg_1363 or (SEED_fig_6666666_289164_peg_1357 and SEED_fig_6666666_289164_peg_1363) | -
Imidazoleglycerol-phosphate dehydratase | D-erythro-1-(Imidazol-4-yl)glycerol 3-phosphate → H2O + 3-(Imidazol-4-yl)-2-oxopropyl phosphate | cytosol | 4.2.1.19 | SEED_fig_6666666_289164_peg_1364 | -
Histidinol-phosphate transaminase | L-Glutamate + 3-(Imidazol-4-yl)-2-oxopropyl phosphate → 2-Oxoglutarate + L-Histidinol phosphate | cytosol | 2.6.1.9 | SEED_fig_6666666_289164_peg_1123 | -
Histidinol-phosphatase | H2O + L-Histidinol phosphate → L-Histidinol + Phosphate | cytosol | 3.1.3.15 | SEED_fig_6666666_289164_peg_1228 | -
Histidinol dehydrogenase | H2O + L-Histidinol + 2 Nicotinamide adenine dinucleotide → 3 H+ + L-Histidine + 2 Nicotinamide adenine dinucleotide - reduced | cytosol | 1.1.1.23 | SEED_fig_6666666_289164_peg_1017 or SEED_fig_6666666_289164_peg_4370 or SEED_fig_6666666_289164_peg_979 | -
Histidase r | L-Histidine → Ammonium + Urocanate | cytosol | 4.3.1.3 | SEED_fig_6666666_289164_peg_2301 | -
Urocanase | H2O + Urocanate → 4-Imidazolone-5-propanoate | cytosol | 4.2.1.49 | SEED_fig_6666666_289164_peg_2299 | -
Imidazolonepropionase | H2O + 4-Imidazolone-5-propanoate → H+ + N-Formimidoyl-L-glutamate | cytosol | 3.5.2.7 | SEED_fig_6666666_289164_peg_2302 | -
FORGLUIH | 2 H+ + H2O + N-Formimidoyl-L-glutamate → Ammonia + N-Formyl-L-glutamate | cytosol | 3.5.3.13 | SEED_fig_6666666_289164_peg_2303 | -
N-Formyl-L-glutamate amidohydrolase | H2O + N-Formyl-L-glutamate → Formate + L-Glutamate + 2 H+ | cytosol | 3.5.1.68 | SEED_fig_6666666_289164_peg_2300 | -

Subsystem: Histidine metabolism